EMBL GEMs Novosphingobium barchaimii NS277: Transport, Outer Membrane Porin
Organism: Novosphingobium barchaimii NS277
80 reactions and 3 genes.
The model file names no subsystems; reactions are grouped by the subsystem or pathway that their identifiers have in BiGG, VMH, KEGG or MetaCyc, so a group may be only a fragment of its pathway.

- L-alanine-D-glutamate-meso-2,6-diaminoheptanedioate [extracellular space] <=> L-alanine-D-glutamate-meso-2,6-diaminoheptanedioate [periplasm]. LalaDgluMdap (tripeptide) transport via diffusion (extracellular to periplasm), no gene assigned.
- Acetate [extracellular space] <=> Acetate [periplasm]. Acetate transport via diffusion (extracellular to periplasm), encoded by WP_058735542.1.
- 2-Oxoglutarate [extracellular space] <=> 2-Oxoglutarate [periplasm]. Alpha-ketoglutarate transport via diffusion (extracellular to periplasm), no gene assigned.
- D-Alanyl-D-alanine [extracellular space] <=> D-Alanyl-D-alanine [periplasm]. D-alanyl-D-alanine (DalaDala) transport via diffusion (extracellular to periplasm), no gene assigned.
- AMP [extracellular space] <=> AMP [periplasm]. AMP transport via diffusion (extracellular to periplasm), no gene assigned.
- Arsenite [extracellular space] <=> Arsenite [periplasm]. Arsenite transport via diffusion (extracellular to periplasm), no gene assigned.
- L-Aspartate [extracellular space] <=> L-Aspartate [periplasm]. L-aspartate transport via diffusion (extracellular to periplasm), no gene assigned.
- Butanesulfonate [extracellular space] <=> Butanesulfonate [periplasm]. Butanesulfonate transport via diffusion (extracellular to periplasm), encoded by WP_058735542.1.
- Butyrate (n-C4:0) [extracellular space] <=> Butyrate (n-C4:0) [periplasm]. Butyrate transport via diffusion (extracellular to periplasm), encoded by WP_058735542.1.
- Calcium [extracellular space] <=> Calcium [periplasm]. Calcium (Ca+2) transport via diffusion (extracellular to periplasm) (EC 3.6.3.8), encoded by WP_058735542.1.
- Cadmium [extracellular space] <=> Cadmium [periplasm]. Cadmium (Cd+2) transport via diffusion (extracellular to periplasm), encoded by WP_058735542.1.
- Cys-Gly [extracellular space] <=> Cys-Gly [periplasm]. L-Cysteinylglycine transport via diffusion (extracellular to periplasm), no gene assigned.
- Chloride [extracellular space] <=> Chloride [periplasm]. Chloride (Cl-1) transport via diffusion (extracellular to periplasm), encoded by WP_058735542.1.
- CMP [extracellular space] <=> CMP [periplasm]. CMP transport via diffusion (extracellular to periplasm), no gene assigned.
- CO2 [extracellular space] <=> CO2 [periplasm]. CO2 transport via diffusion (extracellular to periplasm), encoded by WP_058735542.1.
- Co2+ [extracellular space] <=> Co2+ [periplasm]. Cobalt (Co+2) transport via diffusion (extracellular to periplasm), encoded by WP_058735542.1.
- Cu2+ [extracellular space] <=> Cu2+ [periplasm]. Copper (Cu+2) transport via diffusion (extracellular to periplasm), encoded by WP_058735542.1.
- Cytidine [extracellular space] <=> Cytidine [periplasm]. Cytidine transport via diffusion (extracellular to periplasm), no gene assigned.
- D-Alanine [extracellular space] <=> D-Alanine [periplasm]. D-Alanine transport via diffusion (extracellular to periplasm), no gene assigned.
- DAMP [extracellular space] <=> DAMP [periplasm]. DAMP transport via diffusion (extracellular to periplasm), no gene assigned.
- Decanoate (n-C10:0) [extracellular space] <=> Decanoate (n-C10:0) [periplasm]. Decanoate transport via diffusion (extracellular to periplasm), no gene assigned.
- DCMP [extracellular space] <=> DCMP [periplasm]. DCMP transport via diffusion (extracellular to periplasm), no gene assigned.
- DGMP [extracellular space] <=> DGMP [periplasm]. DGMP transport via diffusion (extracellular to periplasm), no gene assigned.
- Deoxyguanosine [extracellular space] <=> Deoxyguanosine [periplasm]. Deoxyguanosine transport via diffusion (extracellular to periplasm), no gene assigned.
- D-Lactate [extracellular space] <=> D-Lactate [periplasm]. D-lactate transport via diffusion (extracellular to periplasm), no gene assigned.
- DTMP [extracellular space] <=> DTMP [periplasm]. DTMP transport via diffusion (extracellular to periplasm), no gene assigned.
- Ethanesulfonate [extracellular space] <=> Ethanesulfonate [periplasm]. Ethanesulfonate transport via diffusion (extracellular to periplasm), encoded by WP_058735542.1.
- Ethanol [extracellular space] <=> Ethanol [periplasm]. Ethanol transport via diffusion (extracellular to periplasm), encoded by WP_058735542.1.
- Fe2+ [extracellular space] <=> Fe2+ [periplasm]. Iron (II) transport via diffusion (extracellular to periplasm), encoded by WP_058735542.1.
- Fe3+ [extracellular space] <=> Fe3+ [periplasm]. Iron (III) transport via diffusion (extracellular to periplasm), encoded by WP_058735542.1.
- Formate [extracellular space] <=> Formate [periplasm]. Formate transport via diffusion (extracellular to periplasm), encoded by WP_058735542.1.
- D-Galacturonate [extracellular space] <=> D-Galacturonate [periplasm]. D-galacturonate transport via diffusion (extracellular to periplasm), encoded by WP_058735542.1.
- D-Glucose [extracellular space] <=> D-Glucose [periplasm]. Glucose transport via diffusion (extracellular to periplasm), encoded by WP_058737474.1.
- D-Glucuronate [extracellular space] <=> D-Glucuronate [periplasm]. D-glucuronat transport via diffusion (extracellular to periplasm), encoded by WP_058735542.1.
- Glycerol 3-phosphate [extracellular space] <=> Glycerol 3-phosphate [periplasm]. Glycerol-3-phosphate transport via diffusion (extracellular to periplasm), no gene assigned.
- Glycerol [extracellular space] <=> Glycerol [periplasm]. Glycerol transport via diffusion (extracellular to periplasm), encoded by WP_058735542.1 or WP_058737474.1.
- H2O [extracellular space] <=> H2O [periplasm]. H2O transport via diffusion (extracellular to periplasm), encoded by WP_058735057.1 or WP_058735542.1 (can also be spontaneous).
- Hydrogen sulfide [extracellular space] <=> Hydrogen sulfide [periplasm]. H2s transport via diffusion (extracellular to periplasm), no gene assigned.
- H2 [extracellular space] <=> H2 [periplasm]. Hydrogen transport via diffusion (extracellular to periplasm), encoded by WP_058735542.1.
- H+ [extracellular space] <=> H+ [periplasm]. Proton transport via diffusion (extracellular to periplasm), encoded by WP_058735542.1.
- Hypoxanthine [extracellular space] <=> Hypoxanthine [periplasm]. Hypoxanthine transport via diffusion (extracellular to periplasm), encoded by WP_058735542.1.
- L-Isoleucine [extracellular space] <=> L-Isoleucine [periplasm]. L-isoleucine transport via diffusion (extracellular to periplasm), encoded by WP_058735542.1.
- IMP [extracellular space] <=> IMP [periplasm]. IMP transport via diffusion (extracellular to periplasm), no gene assigned.
- Isethionic acid [extracellular space] <=> Isethionic acid [periplasm]. Isethionate transport via diffusion (extracellular to periplasm), encoded by WP_058735542.1.
- Potassium [extracellular space] <=> Potassium [periplasm]. Potassium transport via diffusion (extracellular to periplasm), encoded by WP_058735542.1.
- L-Leucine [extracellular space] <=> L-Leucine [periplasm]. L-leucine transport via diffusion (extracellular to periplasm), encoded by WP_058735542.1.
- L-Lactate [extracellular space] <=> L-Lactate [periplasm]. L-lactate transport via diffusion (extracellular to periplasm), no gene assigned.
- D-Malate [extracellular space] <=> D-Malate [periplasm]. D-Malate transport via diffusion (extracellular to periplasm), no gene assigned.
- L-Malate [extracellular space] <=> L-Malate [periplasm]. Malate transport via diffusion (extracellular to periplasm), no gene assigned.
- Melibiose [extracellular space] <=> Melibiose [periplasm]. Melibiose transport via diffusion (extracellular to periplasm), no gene assigned.
- Methanol [extracellular space] <=> Methanol [periplasm]. Methanol transport via diffusion (extracellular to periplasm), encoded by WP_058735542.1.
- Magnesium [extracellular space] <=> Magnesium [periplasm]. Magnesium (Mg+2) transport via diffusion (extracellular to periplasm), encoded by WP_058735542.1.
- Mn2+ [extracellular space] <=> Mn2+ [periplasm]. Manganese (Mn+2) transport via diffusion (extracellular to periplasm), encoded by WP_058735542.1.
- Molybdate [extracellular space] <=> Molybdate [periplasm]. Molybdate transport via diffusion (extracellular to periplasm), encoded by WP_058735542.1.
- Methanesulfonate [extracellular space] <=> Methanesulfonate [periplasm]. Methanesulfonate transport via diffusion (extracellular to periplasm), encoded by WP_058735542.1.
- Sodium [extracellular space] <=> Sodium [periplasm]. Sodium transport via diffusion (extracellular to periplasm), encoded by WP_058735542.1.
- Ammonium [extracellular space] <=> Ammonium [periplasm]. Ammonia transport via diffusion (extracellular to periplasm), encoded by WP_058735542.1 (can also be spontaneous).
- Nickel [extracellular space] <=> Nickel [periplasm]. Nickel transport via diffusion (extracellular to periplasm), encoded by WP_058735542.1.
- Nitrite [extracellular space] <=> Nitrite [periplasm]. Nitrite transport via diffusion (extracellular to periplasm), encoded by WP_058735542.1.
- Nitrate [extracellular space] <=> Nitrate [periplasm]. Nitrate transport via diffusion (extracellular to periplasm), encoded by WP_058735542.1.
- O2 [extracellular space] <=> O2 [periplasm]. Oxygen transport via diffusion (extracellular to periplasm), no gene assigned.
- Oxaloacetate [extracellular space] <=> Oxaloacetate [periplasm]. Oxaloacetate transport via diffusion extracellular to periplasm (EC 5.3.2.2), no gene assigned.
- Octanoate (n-C8:0) [extracellular space] <=> Octanoate (n-C8:0) [periplasm]. Octanoate transport via diffusion (extracellular to periplasm), no gene assigned.
- Orotate [extracellular space] <=> Orotate [periplasm]. Orotate transport via diffusion (extracellular to periplasm), no gene assigned.
- Phosphate [extracellular space] <=> Phosphate [periplasm]. Phosphate transport via diffusion (extracellular to periplasm), encoded by WP_058735542.1.
- Propionate (n-C3:0) [extracellular space] <=> Propionate (n-C3:0) [periplasm]. Propionate transport via diffusion, encoded by WP_058735542.1.
- L-Prolinylglycine [extracellular space] <=> L-Prolinylglycine [periplasm]. L-Prolinylglycine transport via diffusion (extracellular to periplasm), no gene assigned.
- Putrescine [extracellular space] <=> Putrescine [periplasm]. Putrescine transport via diffusion (extracellular to periplasm), no gene assigned.
- Pyruvate [extracellular space] <=> Pyruvate [periplasm]. Pyruvate transport via diffusion (extracellular to periplasm), encoded by WP_058735542.1.
- Shikimate [extracellular space] <=> Shikimate [periplasm]. Shikimate transport via diffusion (extracellular to periplasm), no gene assigned.
- Sulfite [extracellular space] <=> Sulfite [periplasm]. Sulfite transport via diffusion (extracellular to periplasm), encoded by WP_058735542.1.
- Sulfate [extracellular space] <=> Sulfate [periplasm]. Sulfate transport via diffusion (extracellular to periplasm), encoded by WP_058735542.1.
- Sulfoacetate [extracellular space] <=> Sulfoacetate [periplasm]. Sulfoaceate transport via diffusion (extracellular to periplasm), encoded by WP_058735542.1.
- Taurine [extracellular space] <=> Taurine [periplasm]. Taurine transport via diffusion (extracellular to periplasm), encoded by WP_058735542.1.
- Thiosulfate [extracellular space] <=> Thiosulfate [periplasm]. Thiosulfate transport via diffusion (extracellular to periplasm), encoded by WP_058735542.1.
- UMP [extracellular space] <=> UMP [periplasm]. UMP transport via diffusion (extracellular to periplasm), no gene assigned.
- L-Valine [extracellular space] <=> L-Valine [periplasm]. L-valine transport via diffusion (extracellular to periplasm), encoded by WP_058735542.1.
- Xanthosine 5'-phosphate [extracellular space] <=> Xanthosine 5'-phosphate [periplasm]. XMP transport via diffusion (extracellular to periplasm), no gene assigned.
- Xanthosine [extracellular space] <=> Xanthosine [periplasm]. Xanthosine transport via diffusion (extracellular to periplasm), no gene assigned.
- Zinc [extracellular space] <=> Zinc [periplasm]. Zinc (Zn+2) transport via diffusion (extracellular to periplasm), encoded by WP_058735542.1.

Genes: WP_058735542.1, WP_058737474.1, WP_058735057.1